One subsystem of SRR9220700.asm1 (Gibbons-Lab/2021_microbiome_course_data), a genome-scale metabolic model of an organism or community that the file does not name: 13 reactions and 12 genes.
The model file names no subsystems; reactions are grouped by the subsystem or pathway that their identifiers have in BiGG, VMH, KEGG or MetaCyc, so a group may be only a fragment of its pathway.

reaction | equation | compartment | EC | gene rule | PMID
6-phospho-beta-galactosidase | H2O + Lactose-6-phosphate <=> D-Galactose 6-phosphate + Beta-D-Glucose | cytosol | - | k141_85_79 | -
ATP D-glucose 6-phosphotransferase | ATP + Beta-D-Glucose => ADP + Beta D glucose 6 phosphate + H+ | cytosol | - | k141_88_69 | -
Alpha-D-Glucose 1-epimerase | D-Glucose <=> Beta-D-Glucose | cytosol | - | k141_34_27 | -
Arbutin 6-phosphate glucohydrolase | Arbutin 6-phosphate + H2O => Beta D glucose 6 phosphate + Hydroquinone | cytosol | - | k141_82_58 | -
Acetolactate decarboxylase | (S)-2-Acetolactate + H+ => R Acetoin + CO2 | cytosol | 4.1.1.5 | k141_61_19 | -
N-acetyl-D-mannosamine kinase | N-Acetyl-D-mannosamine + ATP => N-Acetyl-D-mannosamine 6-phosphate + ADP + H+ | cytosol | - | k141_23_41 | -
Gluconokinase | ATP + D-Gluconate => 6-Phospho-D-gluconate + ADP + H+ | cytosol | - | k141_85_35 | -
Hexokinase (D-glucose:ATP) | ATP + D-Glucose => ADP + D-Glucose 6-phosphate + H+ | cytosol | - | k141_88_69 | -
Hexokinase (D-fructose:ATP) | ATP + D-Fructose => ADP + D-Fructose 6-phosphate + H+ | cytosol | - | k141_65_75 | -
NAD synthase (nh3) | ATP + Deamino-NAD+ + Ammonium => AMP + NAD+ + Diphosphate + H+ | cytosol | - | k141_65_51 | -
Phosphoglycolate phosphatase | 2-Phosphoglycolate + H2O => Glycolate + Phosphate | cytosol | - | k141_22_6 | -
Ribokinase reversible | ATP + D-Ribose => ADP + Alpha-D-Ribose 5-phosphate + H+ | cytosol | - | k141_65_75 | -
Tagatose-6-phosphate kinase | ATP + D-Tagatose 6-phosphate => ADP + D-Tagatose 1,6-biphosphate + H+ | cytosol | - | k141_18_31 and k141_47_86 | -

Subsystem: Carbohydrate Metabolism